Cardiolipin Biosynthesis CL(15:0/19:0/21:0/25:0) (SMP0300082)

Organism: Mus musculus
Category: Metabolite Pathway / Metabolic

Description
Cardiolipin (CL) is an important component of the inner mitochondrial membrane where it constitutes about 20% of the total lipid composition. It is essential for the optimal function of numerous enzymes that are involved in mitochondrial energy metabolism (Wikipedia). Cardiolipin biosynthesis occurs mainly in the mitochondria, but there also exists an alternative synthesis route for CDP-diacylglycerol that takes place in the endoplasmic reticulum. This second route may supplement this pathway. All membrane-localized enzymes are coloured dark green in the image. First, dihydroxyacetone phosphate (or glycerone phosphate) from glycolysis is used by the cytosolic enzyme glycerol-3-phosphate dehydrogenase [NAD(+)] to synthesize sn-glycerol 3-phosphate. Second, the mitochondrial outer membrane enzyme glycerol-3-phosphate acyltransferase esterifies an acyl-group to the sn-1 position of sn-glycerol 3-phosphate to form 1-acyl-sn-glycerol 3-phosphate (lysophosphatidic acid or LPA). Third, the enzyme 1-acyl-sn-glycerol-3-phosphate acyltransferase converts LPA into phosphatidic acid (PA or 1,2-diacyl-sn-glycerol 3-phosphate) by esterifying an acyl-group to the sn-2 position of the glycerol backbone. PA is then transferred to the inner mitochondrial membrane to continue cardiolipin synthesis. Fourth, magnesium-dependent phosphatidate cytidylyltransferase catalyzes the conversion of PA into CDP-diacylglycerol. Fifth, CDP-diacylglycerol--glycerol-3-phosphate 3-phosphatidyltransferase synthesizes phosphatidylglycerophosphate (PGP). Sixth, phosphatidylglycerophosphatase and protein-tyrosine phosphatase dephosphorylates PGP to form phosphatidylglycerol (PG). Last, cardiolipin synthase catalyzes the synthesis of cardiolipin by transferring a phosphatidyl group from a second CDP-diacylglycerol to PG. It requires a divalent metal cation cofactor.

References
PMID 3027100, PMID 3755721, PMID 3015943, PMID 1721057, PMID 16682971, PMID 16141072